lane121s003951_bin.1.p (franciscozorrilla/soil_auxo): Lysine metabolism
Organism: an organism or community that the file does not name
4 reactions and 3 genes.
The model file names no subsystems; reactions are grouped by the subsystem or pathway that their identifiers have in BiGG, VMH, KEGG or MetaCyc, so a group may be only a fragment of its pathway.

1. 5-aminopentanoate:2-oxoglutarate aminotransferase (APTNAT), EC 2.6.1.48
   5-Aminopentanoate + 2-Oxoglutarate ⇌ L-Glutamate + 5-Oxopentanoate  (cytosol)

2. Glutarate-semialdehyde:NAD+ oxidoreductase (OXPTNDH), EC 1.2.1.20
   H2O + NAD+ + 5-Oxopentanoate ⇌ Glutarate + 2 H+ + NADH  (cytosol)
   Genes: NODE_23_length_82776_cov_146_540877_42 or NODE_8_length_162259_cov_158_311724_45

3. Glutaryl-CoA synthetase (GLCOAS), EC 6.2.1.6
   ATP + CoA + Glutarate → ADP + Glutaryl-CoA mitochondria + Phosphate  (cytosol)

4. Glutaryl-CoA dehydrogenase (citosol) (GLUTCOADHc), EC 1.3.8.6, 1.3.99.7
   FAD + Glutaryl-CoA mitochondria + H+ → Crotonoyl-CoA + CO2 + FADH2  (cytosol)
   Genes: NODE_4_length_225774_cov_226_673354_182